Metabolic pathways - Sporosarcina thermotolerans (part 4 of 4)
KEGG pathway stho01100
Organism: Sporosarcina thermotolerans (Prokaryotes > Bacteria > Bacilli > Sporosarcina)
The steps and any description are KEGG's general ones. This genome's genes are matched to them by orthology.
Only part of this genome's gene assignments is listed here.

Further reactions:
- Links Menaquinol and Menaquinone. 2 Menaquinol + Oxygen + n H+ <=> 2 Menaquinone + 2 H2O + n H+ (R09492, EC 7.1.1.5). Catalysed by cytochrome aa3-600 menaquinol oxidase subunit II: qoxA (QNH10_07015); cytochrome aa3-600 menaquinol oxidase subunit III: qoxC (QNH10_07025); cytochrome aa3-600 menaquinol oxidase subunit IV: qoxD (QNH10_07030).
- Menaquinone <=> Menaquinol. Menaquinone + H+ + NADH <=> Menaquinol + NAD+ (R02964, EC 1.6.5.2). Catalysed by NAD(P)H dehydrogenase (quinone): wrbA (QNH10_01845).
- 2-Polyprenyl-6-methoxy-1,4-benzoquinone <=> 2-Polyprenyl-3-methyl-6-methoxy-1,4-benzoquinone. 2-Polyprenyl-6-methoxy-1,4-benzoquinone + S-Adenosyl-L-methionine <=> 2-Polyprenyl-3-methyl-6-methoxy-1,4-benzoquinone + S-Adenosyl-L-homocysteine (R08774). Catalysed by demethylmenaquinone methyltransferase / 2-methoxy-6-polyprenyl-1,4-benzoquinol methylase: QNH10_12730.
- Links Ubiquinol and Ubiquinone. 2 Ubiquinol + Oxygen + 4 H+ <=> 2 Ubiquinone + 2 H2O + 4 H+ (R11325, EC 7.1.1.7). Catalysed by cytochrome bd ubiquinol oxidase subunit I: QNH10_06790.
- meso-2,6-Diaminoheptanedioate <=> UDP-N-acetylmuramoyl-L-alanyl-gamma-D-glutamyl-meso-2,6-diaminopimelate. ATP + UDP-N-acetylmuramoyl-L-alanyl-D-glutamate + meso-2,6-Diaminoheptanedioate <=> ADP + Orthophosphate + UDP-N-acetylmuramoyl-L-alanyl-gamma-D-glutamyl-meso-2,6-diaminopimelate (R02788, EC 6.3.2.13). Catalysed by UDP-N-acetylmuramoyl-L-alanyl-D-glutamate--2,6-diaminopimelate ligase: QNH10_11205.
- UDP-N-acetylmuramoyl-L-alanyl-gamma-D-glutamyl-meso-2,6-diaminopimelate <=> UDP-N-acetylmuramoyl-L-alanyl-D-glutamyl-6-carboxy-L-lysyl-D-alanyl-D-alanine. ATP + UDP-N-acetylmuramoyl-L-alanyl-gamma-D-glutamyl-meso-2,6-diaminopimelate + D-Alanyl-D-alanine <=> ADP + Orthophosphate + UDP-N-acetylmuramoyl-L-alanyl-D-glutamyl-6-carboxy-L-lysyl-D-alanyl-D-alanine (R04617, EC 6.3.2.10). Catalysed by UDP-N-acetylmuramoyl-tripeptide--D-alanyl-D-alanine ligase: murF (QNH10_05495), murF (QNH10_13275).
- Undecaprenyl-diphospho-N-acetylmuramoyl-L-alanyl-D-glutamyl-meso-2,6-diaminopimeloyl-D-alanyl-D-alanine <=> Undecaprenyl-diphospho-N-acetylmuramoyl-(N-acetylglucosamine)-L-alanyl-D-glutamyl-meso-2,6-diaminopimeloyl-D-alanyl-D-alanine. Undecaprenyl-diphospho-N-acetylmuramoyl-L-alanyl-D-glutamyl-meso-2,6-diaminopimeloyl-D-alanyl-D-alanine + UDP-N-acetyl-alpha-D-glucosamine <=> Undecaprenyl-diphospho-N-acetylmuramoyl-(N-acetylglucosamine)-L-alanyl-D-glutamyl-meso-2,6-diaminopimeloyl-D-alanyl-D-alanine + UDP (R05032, EC 2.4.1.227). Catalysed by UDP-N-acetylglucosamine--N-acetylmuramyl-(pentapeptide) pyrophosphoryl-undecaprenol N-acetylglucosamine transferase: QNH10_13490.
- Cellobiose <=> D-Glucose. Cellobiose + H2O <=> 2 D-Glucose (R00306, EC 3.2.1.21). Catalysed by beta-glucosidase: QNH10_19185.
- Cellodextrin <=> Cellobiose. Cellodextrin + (n-2) H2O <=> (n-2) D-Glucose + Cellobiose (R02887, EC 3.2.1.21). Catalysed by beta-glucosidase: QNH10_19185.
- beta-D-Glucoside <=> D-Glucose. beta-D-Glucoside + H2O <=> D-Glucose + ROH (R03527, EC 3.2.1.21). Catalysed by beta-glucosidase: QNH10_19185.
- D-Glucarate <=> 5-Dehydro-4-deoxy-D-glucarate. D-Glucarate <=> 5-Dehydro-4-deoxy-D-glucarate + H2O (R02752, EC 4.2.1.40). Catalysed by glucarate dehydratase: gudD (QNH10_18955).
- 5-Dehydro-4-deoxy-D-glucarate <=> 2,5-Dioxopentanoate. 5-Dehydro-4-deoxy-D-glucarate <=> 2,5-Dioxopentanoate + H2O + CO2 (R02279, EC 4.2.1.41). Catalysed by 5-dehydro-4-deoxyglucarate dehydratase: kdgD (QNH10_18975).
- 2,5-Dioxopentanoate <=> 2-Oxoglutarate. 2,5-Dioxopentanoate + NAD+ + H2O <=> 2-Oxoglutarate + NADH + H+ (R11768, EC 1.2.1.-). Catalysed by alpha-ketoglutaric semialdehyde dehydrogenase: QNH10_00855.
- D-Glucarate <=> 2-Dehydro-3-deoxy-D-glucarate. D-Glucarate <=> 2-Dehydro-3-deoxy-D-glucarate + H2O (R08056, EC 4.2.1.40). Catalysed by glucarate dehydratase: gudD.
- O-Succinyl-L-homoserine <=> 2-Oxobutanoate. O-Succinyl-L-homoserine + H2O <=> 2-Oxobutanoate + Succinate + Ammonia (R00999, EC 2.5.1.48). Catalysed by cystathionine gamma-synthase: QNH10_06530.
- O-Succinyl-L-homoserine <=> L-Homocysteine. O-Succinyl-L-homoserine + Hydrogen sulfide <=> L-Homocysteine + Succinate (R01288, EC 2.5.1.48). Catalysed by cystathionine gamma-synthase: QNH10_06530.
- L-Formylkynurenine <=> Formylanthranilate. L-Formylkynurenine + H2O <=> Formylanthranilate + L-Alanine (R03936, EC 3.7.1.3). Catalysed by kynureninase: kynU.
- Anthranilate <=> L-Kynurenine. L-Kynurenine + H2O <=> Anthranilate + L-Alanine (R00987, EC 3.7.1.3). Catalysed by kynureninase: kynU.
- Anthranilate <=> 3-Hydroxyanthranilate. Anthranilate + FADH2 + Oxygen <=> 3-Hydroxyanthranilate + FAD + H2O (R09517, EC 1.14.14.8). Catalysed by FAD reductase [NAD(P)H]: QNH10_00625.
- 3-Hydroxyanthranilate <=> Cinnavalininate. 2 3-Hydroxyanthranilate + 4 Oxygen <=> Cinnavalininate + 2 Superoxide + 2 Hydrogen peroxide + 2 H+ (R02670, EC 1.11.1.6). Catalysed by catalase: QNH10_16385, QNH10_17915.
- dGDP <=> dGMP. ATP + dGMP <=> ADP + dGDP (R02090, EC 2.7.4.8). Catalysed by guanylate kinase: gmk.
- dCDP <=> dCMP. ATP + dCMP <=> ADP + dCDP (R01665, EC 2.7.4.25). Catalysed by CMP/dCMP kinase: cmk.
- 4-Methyl-2-oxopentanoate <=> L-Leucine. L-Leucine + H2O + NAD+ <=> 4-Methyl-2-oxopentanoate + Ammonia + NADH + H+ (R01088, EC 1.4.1.9). Catalysed by leucine dehydrogenase: bcd.
- Links Enzyme N6-(lipoyl)lysine + 4-Methyl-2-oxopentanoate and [Dihydrolipoyllysine-residue (2-methylpropanoyl)transferase] S-(3-methylbutanoyl)dihydrolipoyllysine. 4-Methyl-2-oxopentanoate + Enzyme N6-(lipoyl)lysine <=> [Dihydrolipoyllysine-residue (2-methylpropanoyl)transferase] S-(3-methylbutanoyl)dihydrolipoyllysine + CO2 (R01702, EC 1.2.4.4). Catalysed by 2-oxoisovalerate dehydrogenase E1 component subunit beta: QNH10_13690, QNH10_14870.
- D-Arginine <=> 5-Guanidino-2-oxopentanoate. D-Arginine + 2-Oxo acid <=> 5-Guanidino-2-oxopentanoate + D-Amino acid (R02924, EC 2.6.1.21). Catalysed by D-alanine transaminase: dat.
- Indole <=> L-Tryptophan. L-Serine + Indole <=> L-Tryptophan + H2O (R00674, EC 4.2.1.20). Catalysed by tryptophan synthase beta chain: trpB.
- Pyridoxamine phosphate <=> Pyridoxamine. ATP + Pyridoxamine <=> ADP + Pyridoxamine phosphate (R02493, EC 2.7.1.35). Catalysed by pyridoxine kinase: QNH10_00890.
- 2-Dehydro-3-deoxy-D-gluconate <=> (4S)-4,6-Dihydroxy-2,5-dioxohexanoate. 2-Dehydro-3-deoxy-D-gluconate + NAD+ <=> (4S)-4,6-Dihydroxy-2,5-dioxohexanoate + NADH + H+ (R01542, EC 1.1.1.127). Catalysed by 2-dehydro-3-deoxy-D-gluconate 5-dehydrogenase: QNH10_19550.
- O-Phospho-L-serine <=> L-Cysteine. O-Phospho-L-serine + Hydrogen sulfide <=> L-Cysteine + Orthophosphate (R07274, EC 2.5.1.47). Catalysed by cysteine synthase: cysK.
- Thymine <=> Thymidine. Thymidine + Orthophosphate <=> Thymine + 2-Deoxy-D-ribose 1-phosphate (R01570, EC 2.4.2.2). Catalysed by pyrimidine-nucleoside phosphorylase: QNH10_12430.
- Thymidine <=> dTMP. ATP + Thymidine <=> ADP + dTMP (R01567, EC 2.7.1.21). Catalysed by thymidine kinase: QNH10_00305.
- 3-Hydroxypimeloyl-CoA <=> 3-Oxopimeloyl-CoA. 3-Hydroxypimeloyl-CoA + NAD+ <=> 3-Oxopimeloyl-CoA + NADH + H+ (R05305, EC 1.1.1.35). Catalysed by 3-hydroxyacyl-CoA dehydrogenase: QNH10_09620.
- 3-Oxopimeloyl-CoA <=> Glutaryl-CoA. 3-Oxopimeloyl-CoA + CoA <=> Glutaryl-CoA + Acetyl-CoA (R05586, EC 2.3.1.16). Catalysed by acetyl-CoA acyltransferase: QNH10_09625.
- Allantoate <=> (S)-Ureidoglycine. Allantoate + H2O <=> (S)-Ureidoglycine + Ammonia + CO2 (R02423, EC 3.5.3.9). Catalysed by allantoate deiminase: allC (QNH10_06965).
- (S)-Ureidoglycine <=> (S)-Ureidoglycolate. (S)-Ureidoglycine + H2O <=> (S)-Ureidoglycolate + Ammonia (R05554, EC 3.5.3.26). Catalysed by (S)-ureidoglycine aminohydrolase: allE (QNH10_06970).
- Urea <=> HCO3-. Urea + 2 H2O <=> HCO3- + 2 Ammonia (R13420, EC 3.5.1.5). Catalysed by urease subunit gamma: ureA (QNH10_03610).
- HCO3- <=> CO2. HCO3- + H+ <=> CO2 + H2O (R10092, EC 4.2.1.1). Catalysed by carbonic anhydrase: QNH10_07230; carbonic anhydrase: QNH10_10190.
- (S)-Ureidoglycolate <=> Oxalureate. (S)-Ureidoglycolate + NAD+ <=> Oxalureate + NADH + H+ (R02935, EC 1.1.1.350). Catalysed by ureidoglycolate dehydrogenase (NAD+): allD (QNH10_06975), allD (QNH10_06980).
- (S)-Ureidoglycolate <=> Oxalureate. (S)-Ureidoglycolate + NADP+ <=> Oxalureate + NADPH + H+ (R02936, EC 1.1.1.154). Catalysed by ureidoglycolate dehydrogenase (NAD+): allD.
- Tetrahydrobiopterin <=> 7,8-Dihydrobiopterin. Tetrahydrobiopterin + NADP+ <=> 7,8-Dihydrobiopterin + NADPH + H+ (R11765, EC 1.5.1.3). Catalysed by dihydrofolate reductase: QNH10_13590.
- Naringenin <=> Naringenin 7-O-beta-D-glucoside. Naringenin 7-O-beta-D-glucoside + H2O <=> Naringenin + beta-D-Glucose (R13081, EC 3.2.1.21). Catalysed by beta-glucosidase: QNH10_19185.
- (S)-4-Hydroxymandelonitrile <=> Dhurrin. Dhurrin + H2O <=> (S)-4-Hydroxymandelonitrile + beta-D-Glucose (R10035, EC 3.2.1.21). Catalysed by beta-glucosidase: QNH10_19185.
- Reduced FMN <=> FMN. Reduced FMN + NADP+ <=> FMN + NADPH + H+ (R05706, EC 1.5.1.38). Catalysed by FMN reductase: QNH10_08200, QNH10_14220.
- Molybdoenzyme molybdenum cofactor <=> Guanylyl molybdenum cofactor. Molybdoenzyme molybdenum cofactor + GTP <=> Guanylyl molybdenum cofactor + Diphosphate (R11581, EC 2.7.7.77). Catalysed by molybdenum cofactor guanylyltransferase: QNH10_00930.
- Molybdoenzyme molybdenum cofactor <=> Cytidylyl molybdenum cofactor. Molybdoenzyme molybdenum cofactor + CTP <=> Cytidylyl molybdenum cofactor + Diphosphate (R11582, EC 2.7.7.76). Catalysed by molybdenum cofactor cytidylyltransferase: QNH10_13370.
- Propanoate <=> Propanoyl-CoA. ATP + Propanoate + CoA <=> AMP + Diphosphate + Propanoyl-CoA (R00925, EC 6.2.1.1). Catalysed by acetyl-CoA synthetase: QNH10_16725, acsA.
- myo-Inositol 4-phosphate <=> myo-Inositol. myo-Inositol 4-phosphate + H2O <=> myo-Inositol + Orthophosphate (R01186, EC 3.1.3.25). Catalysed by myo-inositol-1(or 4)-monophosphatase: QNH10_11100.
- Putrescine <=> N-Acetylputrescine. Acetyl-CoA + Putrescine <=> CoA + N-Acetylputrescine (R01154, EC 2.3.1.57). Catalysed by diamine N-acetyltransferase: QNH10_03120, QNH10_04700, QNH10_07880, QNH10_08290, QNH10_08475, QNH10_09265, QNH10_14000, QNH10_17935.
- Agmatine <=> N1-[(S)-3-amino-3-carboxypropyl]agmatine. N1-[(S)-3-amino-3-carboxypropyl]agmatine + NADP+ + H2O <=> Agmatine + L-Aspartate 4-semialdehyde + NADPH + H+ (R13291, EC 1.5.1.55). Catalysed by carboxyaminopropylagmatine dehydrogenase: QNH10_10435.
- 3,4-Dihydroxymandelaldehyde <=> 3,4-Dihydroxyphenylethyleneglycol. 3,4-Dihydroxyphenylethyleneglycol + NAD+ <=> 3,4-Dihydroxymandelaldehyde + NADH + H+ (R04880, EC 1.1.1.1). Catalysed by alcohol dehydrogenase, propanol-preferring: QNH10_06810.
- Creatinine <=> Creatine. Creatinine + H2O <=> Creatine (R01884, EC 3.5.2.10). Catalysed by creatinine amidohydrolase: QNH10_19055.
- L-Glutamate 5-semialdehyde <=> L-Glutamate. L-Glutamate 5-semialdehyde + NAD+ + H2O <=> L-Glutamate + NADH + H+ (R00245, EC 1.2.1.88). Catalysed by 1-pyrroline-5-carboxylate dehydrogenase: pruA.
- 3'-Phosphoadenylyl sulfate <=> Adenylyl sulfate. 3'-Phosphoadenylyl sulfate + H2O <=> Adenylyl sulfate + Orthophosphate (R00508, EC 3.1.3.7). Catalysed by bifunctional oligoribonuclease and PAP phosphatase NrnA: QNH10_16655.
- sn-Glycerol 3-phosphate <=> Glycerone phosphate. sn-Glycerol 3-phosphate + NAD+ <=> Glycerone phosphate + NADH + H+ (R00842, EC 1.1.1.94). Catalysed by glycerol-3-phosphate dehydrogenase (NAD(P)+): QNH10_12685.
- sn-Glycerol 3-phosphate <=> Glycerone phosphate. sn-Glycerol 3-phosphate + NADP+ <=> Glycerone phosphate + NADPH + H+ (R00844, EC 1.1.1.94). Catalysed by glycerol-3-phosphate dehydrogenase (NAD(P)+): QNH10_12685.
- sn-Glycerol 3-phosphate <=> Glycerone phosphate. sn-Glycerol 3-phosphate + FAD <=> Glycerone phosphate + FADH2 (R00848, EC 1.1.5.3). Catalysed by glycerol-3-phosphate dehydrogenase: QNH10_19115.
- sn-Glycerol 3-phosphate <=> 1-Acyl-sn-glycerol 3-phosphate. Acyl phosphate + sn-Glycerol 3-phosphate <=> 1-Acyl-sn-glycerol 3-phosphate + Orthophosphate (R12241, EC 2.3.1.275). Catalysed by acyl phosphate:glycerol-3-phosphate acyltransferase: QNH10_01585, plsY (QNH10_13295).
- 1,2-Diacyl-sn-glycerol <=> Phosphatidate. ATP + 1,2-Diacyl-sn-glycerol <=> ADP + Phosphatidate (R02240, EC 2.7.1.107). Catalysed by diacylglycerol kinase (ATP): QNH10_06780.
- Diglucosyldiacylglycerol <=> Glycerophosphoglycoglycerolipid. Phosphatidylglycerol + Diglucosyldiacylglycerol <=> 1,2-Diacyl-sn-glycerol + Glycerophosphoglycoglycerolipid (R05081, EC 2.7.8.20). Catalysed by lipoteichoic acid synthase: QNH10_15155.
- alpha-Kojibiosyldiacylglycerol <=> Glycerophosphoglycoglycerolipid. Phosphatidylglycerol + alpha-Kojibiosyldiacylglycerol <=> 1,2-Diacyl-sn-glycerol + Glycerophosphoglycoglycerolipid (R10849, EC 2.7.8.20). Catalysed by lipoteichoic acid synthase: QNH10_15155.
- N-Acetyl-D-glucosamine 6-phosphate <=> N-Acetylmuramic acid 6-phosphate. (R)-Lactate + N-Acetyl-D-glucosamine 6-phosphate <=> N-Acetylmuramic acid 6-phosphate + H2O (R08555, EC 4.2.1.126). Catalysed by N-acetylmuramic acid 6-phosphate etherase: murQ (QNH10_19210).
- CDP-diacylglycerol <=> Phosphatidylglycerophosphate. CDP-diacylglycerol + sn-Glycerol 3-phosphate <=> CMP + Phosphatidylglycerophosphate (R01801, EC 2.7.8.5). Catalysed by CDP-diacylglycerol---glycerol-3-phosphate 3-phosphatidyltransferase: pgsA (QNH10_12145).
- Phosphatidylglycerophosphate <=> Phosphatidylglycerol. Phosphatidylglycerophosphate + H2O <=> Phosphatidylglycerol + Orthophosphate (R02029, EC 3.1.3.27). Catalysed by phosphatidylglycerophosphatase: QNH10_15525.
- Cardiolipin <=> Phosphatidylglycerol. 2 Phosphatidylglycerol <=> Cardiolipin + Glycerol (R07390, EC 2.7.8.-). Catalysed by cardiolipin synthase A/B: cls (QNH10_05410).
- D-Ornithine <=> 5-Amino-2-oxopentanoic acid. D-Ornithine + 2-Oxo acid <=> 5-Amino-2-oxopentanoic acid + D-Amino acid (R02459, EC 2.6.1.21). Catalysed by D-alanine transaminase: dat.
- Glutathione <=> Cys-Gly. Glutathione + H2O <=> Cys-Gly + L-Glutamate (R00494, EC 3.4.19.13). Catalysed by gamma-glutamyltranspeptidase / glutathione hydrolase: QNH10_17855.
- Cys-Gly <=> Glycine + L-Cysteine. Cys-Gly + H2O <=> L-Cysteine + Glycine (R00899, EC 3.4.11.1). Catalysed by leucyl aminopeptidase: QNH10_10320.
- Glutathione <=> (5-L-Glutamyl)-L-amino acid. Glutathione + L-Amino acid <=> Cys-Gly + (5-L-Glutamyl)-L-amino acid (R01262, EC 2.3.2.2). Catalysed by gamma-glutamyltranspeptidase / glutathione hydrolase: QNH10_17855.
- R-S-Glutathione <=> R-S-Cysteinylglycine. R-S-Glutathione + H2O <=> R-S-Cysteinylglycine + L-Glutamate (R03916, EC 2.3.2.2). Catalysed by gamma-glutamyltranspeptidase / glutathione hydrolase: QNH10_17855.
- R-S-Cysteinylglycine <=> S-Substituted L-cysteine. R-S-Cysteinylglycine + H2O <=> S-Substituted L-cysteine + Glycine (R04951, EC 3.4.11.1). Catalysed by leucyl aminopeptidase: QNH10_10320.
- Glutathione disulfide <=> Glutathione. Hydrogen peroxide + 2 Glutathione <=> Glutathione disulfide + 2 H2O (R00274, EC 1.11.1.9). Catalysed by glutathione peroxidase: QNH10_02690.
- L-Fuculose 1-phosphate <=> Glycerone phosphate. L-Fuculose 1-phosphate <=> Glycerone phosphate + (S)-Lactaldehyde (R02262, EC 4.1.2.17). Catalysed by L-fuculose-phosphate aldolase: QNH10_19065.
- Peptide <=> L-Proline. Peptide + H2O <=> L-Proline + Peptide (R00135, EC 3.4.11.5). Catalysed by proline iminopeptidase: QNH10_09540.
- 4-Hydroxy-2-oxoglutarate <=> Glyoxylate. 4-Hydroxy-2-oxoglutarate <=> Pyruvate + Glyoxylate (R00470, EC 4.1.3.42). Catalysed by 2-dehydro-3-deoxyphosphogluconate aldolase / (4S)-4-hydroxy-2-oxoglutarate aldolase: QNH10_19410.
- ITP <=> IDP. ITP + H2O <=> IDP + Orthophosphate (R00719, EC 3.6.1.73). Catalysed by inosine/xanthosine triphosphatase: QNH10_16930.
- ITP <=> IMP. ITP + H2O <=> IMP + Diphosphate (R00720, EC 3.6.1.66). Catalysed by XTP/dITP diphosphohydrolase: QNH10_15995.
- ITP <=> IDP. ATP + IDP <=> ADP + ITP (R00722, EC 2.7.4.6). Catalysed by nucleoside-diphosphate kinase: ndk.
- Ethanol <=> Acetaldehyde. Ethanol + NAD+ <=> Acetaldehyde + NADH + H+ (R00754, EC 1.1.1.1). Catalysed by alcohol dehydrogenase, propanol-preferring: QNH10_06810.
- ADP-ribose <=> D-Ribose 5-phosphate. ADP-ribose + H2O <=> AMP + D-Ribose 5-phosphate (R01054, EC 3.6.1.13, 3.6.1.-). Catalysed by ADP-ribose diphosphatase: QNH10_12405.
- O-Acetyl-L-homoserine <=> L-Homocysteine. O-Acetyl-L-homoserine + Hydrogen sulfide <=> L-Homocysteine + Acetate (R01287, EC 2.5.1.49). Catalysed by O-acetylhomoserine (thiol)-lyase: QNH10_01580.
- Cob(I)alamin <=> Cobamide coenzyme. ATP + Cob(I)alamin <=> Triphosphate + Cobamide coenzyme (R01492, EC 2.5.1.17). Catalysed by cob(I)alamin adenosyltransferase: QNH10_00410.
- Deoxycytidine <=> dCMP. ATP + Deoxycytidine <=> ADP + dCMP (R01666, EC 2.7.1.74). Catalysed by deoxyadenosine/deoxycytidine kinase: QNH10_02650.
- (R)-S-Lactoylglutathione <=> (R)-Lactate. (R)-S-Lactoylglutathione + H2O <=> Glutathione + (R)-Lactate (R01736, EC 3.1.2.6). Catalysed by hydroxyacylglutathione hydrolase: QNH10_15140.
- O-Acetyl-L-homoserine <=> L-Homoserine. Acetyl-CoA + L-Homoserine <=> CoA + O-Acetyl-L-homoserine (R01776, EC 2.3.1.31). Catalysed by homoserine O-succinyltransferase/O-acetyltransferase: metA.
- O-Acetyl-L-homoserine <=> L-Homocysteine. O-Acetyl-L-homoserine + Thiosulfate + Thioredoxin + H+ <=> L-Homocysteine + Sulfite + Thioredoxin disulfide + Acetate (R02026). Catalysed by cystathionine gamma-synthase: QNH10_06530; O-acetylhomoserine (thiol)-lyase: QNH10_01580.
- (S)-Lactaldehyde <=> Methylglyoxal. (S)-Lactaldehyde + NADP+ <=> Methylglyoxal + NADPH + H+ (R02260, EC 1.1.1.283). Catalysed by methylglyoxal/glyoxal reductase: QNH10_07540.
- Nicotinamide D-ribonucleotide <=> NAD+. ATP + Nicotinamide D-ribonucleotide <=> Diphosphate + NAD+ (R00137, EC 2.7.7.18). Catalysed by nicotinate-nucleotide adenylyltransferase: QNH10_15505.
- Propane-1-ol <=> Propanal. Propane-1-ol + NAD+ <=> Propanal + NADH + H+ (R02377, EC 1.1.1.202). Catalysed by 1,3-propanediol dehydrogenase: QNH10_09215.
- Deoxycytidine <=> Deoxyuridine. Deoxycytidine + H2O <=> Deoxyuridine + Ammonia (R02485, EC 3.5.4.5). Catalysed by cytidine deaminase: QNH10_15330.
- Deoxyuridine <=> dUMP. ATP + Deoxyuridine <=> ADP + dUMP (R02099, EC 2.7.1.21). Catalysed by thymidine kinase: QNH10_00305.
- Deoxyuridine <=> Uracil. Deoxyuridine + Orthophosphate <=> Uracil + 2-Deoxy-D-ribose 1-phosphate (R02484, EC 2.4.2.2). Catalysed by pyrimidine-nucleoside phosphorylase: QNH10_12430.
- 2-Deoxy-D-ribose 1-phosphate <=> 2-Deoxy-D-ribose 5-phosphate (R02749, EC 5.4.2.7). Catalysed by phosphopentomutase: deoB.
- 2-Deoxy-D-ribose 5-phosphate <=> D-Glyceraldehyde 3-phosphate. 2-Deoxy-D-ribose 5-phosphate <=> D-Glyceraldehyde 3-phosphate + Acetaldehyde (R01066, EC 4.1.2.4). Catalysed by deoxyribose-phosphate aldolase: deoC (QNH10_15390).
- 3-Oxoacyl-[acyl-carrier protein] <=> (3R)-3-Hydroxyacyl-[acyl-carrier protein]. (3R)-3-Hydroxyacyl-[acyl-carrier protein] + NADP+ <=> 3-Oxoacyl-[acyl-carrier protein] + NADPH + H+ (R02767, EC 1.1.1.100). Catalysed by 3-oxoacyl-[acyl-carrier protein] reductase: fabG, QNH10_07670, QNH10_17870.
- (3R)-3-Hydroxyacyl-[acyl-carrier protein] <=> trans-2,3-Dehydroacyl-[acyl-carrier protein]. (3R)-3-Hydroxyacyl-[acyl-carrier protein] <=> trans-2,3-Dehydroacyl-[acyl-carrier protein] + H2O (R10208, EC 4.2.1.59). Catalysed by 3-hydroxyacyl-[acyl-carrier-protein] dehydratase: fabZ.
- UDP-N-acetylmuramoyl-L-alanine <=> UDP-N-acetylmuramoyl-L-alanyl-D-glutamate. ATP + UDP-N-acetylmuramoyl-L-alanine + D-Glutamate <=> ADP + Orthophosphate + UDP-N-acetylmuramoyl-L-alanyl-D-glutamate (R02783, EC 6.3.2.9). Catalysed by UDP-N-acetylmuramoylalanine--D-glutamate ligase: murD (QNH10_11350).
- UDP-N-acetylmuramoyl-L-alanyl-gamma-D-glutamyl-L-lysine <=> UDPMurNAc(oyl-L-Ala-D-gamma-Glu-L-Lys-D-Ala-D-Ala). ATP + UDP-N-acetylmuramoyl-L-alanyl-gamma-D-glutamyl-L-lysine + D-Alanyl-D-alanine <=> ADP + Orthophosphate + UDPMurNAc(oyl-L-Ala-D-gamma-Glu-L-Lys-D-Ala-D-Ala) (R04573, EC 6.3.2.10). Catalysed by UDP-N-acetylmuramoyl-tripeptide--D-alanyl-D-alanine ligase: murF.
- MurAc(oyl-L-Ala-D-gamma-Glu-L-Lys-D-Ala-D-Ala)-diphospho-undecaprenol <=> Undecaprenyl-diphospho-N-acetylmuramoyl-(N-acetylglucosamine)-L-alanyl-gamma-D-glutamyl-L-lysyl-D-alanyl-D-alanine. MurAc(oyl-L-Ala-D-gamma-Glu-L-Lys-D-Ala-D-Ala)-diphospho-undecaprenol + UDP-N-acetyl-alpha-D-glucosamine <=> Undecaprenyl-diphospho-N-acetylmuramoyl-(N-acetylglucosamine)-L-alanyl-gamma-D-glutamyl-L-lysyl-D-alanyl-D-alanine + UDP (R05662, EC 2.4.1.227). Catalysed by UDP-N-acetylglucosamine--N-acetylmuramyl-(pentapeptide) pyrophosphoryl-undecaprenol N-acetylglucosamine transferase: QNH10_13490.
- XTP <=> Xanthosine 5'-phosphate. XTP + H2O <=> Xanthosine 5'-phosphate + Diphosphate (R02720, EC 3.6.1.66). Catalysed by XTP/dITP diphosphohydrolase: QNH10_15995.
- Pantetheine <=> Pantetheine 4'-phosphate. ATP + Pantetheine <=> ADP + Pantetheine 4'-phosphate (R02971, EC 2.7.1.33). Catalysed by type III pantothenate kinase: QNH10_02240.
- UDP-N-acetylmuramoyl-L-alanine <=> UDP-N-acetylmuramate. ATP + UDP-N-acetylmuramate + L-Alanine <=> ADP + Orthophosphate + UDP-N-acetylmuramoyl-L-alanine (R03193, EC 6.3.2.8). Catalysed by UDP-N-acetylmuramate--alanine ligase: murC (QNH10_16905).
- O-Acetyl-L-homoserine <=> L-Cystathionine. O-Acetyl-L-homoserine + L-Cysteine <=> L-Cystathionine + Acetate (R03217, EC 2.5.1.48). Catalysed by cystathionine gamma-synthase: QNH10_06530.
- 3-Hydroxyphenylacetate <=> 3,4-Dihydroxyphenylacetate. 3-Hydroxyphenylacetate + Oxygen + NADH + H+ <=> 3,4-Dihydroxyphenylacetate + NAD+ + H2O (R03299, EC 1.14.14.9). Catalysed by 4-hydroxyphenylacetate 3-monooxygenase: hpaB; FAD reductase [NAD(P)H]: QNH10_00625.
- 2',3'-Cyclic AMP <=> 3'-AMP. 2',3'-Cyclic AMP + H2O <=> 3'-AMP (R03537, EC 3.1.4.16). Catalysed by 2',3'-cyclic-nucleotide 2'-phosphodiesterase / 3'-nucleotidase: QNH10_06060, QNH10_19150.
- 3'-AMP <=> Adenosine. 3'-AMP + H2O <=> Adenosine + Orthophosphate (R01562, EC 3.1.3.6). Catalysed by 2',3'-cyclic-nucleotide 2'-phosphodiesterase / 3'-nucleotidase: QNH10_06060, QNH10_19150.
- 2',3'-Cyclic UMP <=> 3'-UMP. 2',3'-Cyclic UMP + H2O <=> 3'-UMP (R03538, EC 3.1.4.16). Catalysed by 2',3'-cyclic-nucleotide 2'-phosphodiesterase / 3'-nucleotidase: QNH10_06060, QNH10_19150.
- 3'-UMP <=> Uridine. 3'-UMP + H2O <=> Uridine + Orthophosphate (R01877, EC 3.1.3.6). Catalysed by 2',3'-cyclic-nucleotide 2'-phosphodiesterase / 3'-nucleotidase: QNH10_06060, QNH10_19150.
- Carbamate <=> Carbamoyl phosphate. ATP + Carbamate <=> ADP + Carbamoyl phosphate (R01395, EC 2.7.2.2). Catalysed by carbamate kinase: QNH10_06995.
- D-Allose 6-phosphate <=> D-Allulose 6-phosphate (R09030, EC 5.3.1.6). Catalysed by ribose 5-phosphate isomerase B: rpiB.
- L-Selenocysteine <=> L-Alanine + Hydrogen selenide. L-Selenocysteine + Reduced acceptor <=> Hydrogen selenide + L-Alanine + Acceptor (R03599, EC 4.4.1.16). Catalysed by cysteine desulfurase / selenocysteine lyase: QNH10_09685.
- Hydrogen selenide <=> Selenophosphoric acid. ATP + Hydrogen selenide + H2O <=> AMP + Selenophosphoric acid + Orthophosphate (R03595, EC 2.7.9.3). Catalysed by selenide, water dikinase: selD (QNH10_13870).
- Phylloquinone <=> Phylloquinol. Phylloquinone + NADH + H+ <=> Phylloquinol + NAD+ (R03816, EC 1.6.5.2). Catalysed by NAD(P)H dehydrogenase (quinone): wrbA.
- Glutaminyl-tRNA <=> L-Glutamyl-tRNA(Gln). Glutaminyl-tRNA + L-Glutamate + Orthophosphate + ADP <=> L-Glutamyl-tRNA(Gln) + L-Glutamine + ATP + H2O (R03905, EC 6.3.5.7). Catalysed by aspartyl-tRNA(Asn)/glutamyl-tRNA(Gln) amidotransferase subunit C: gatC (QNH10_06760).
- L-Glutamyl-tRNA(Gln) <=> L-Glutamate. ATP + L-Glutamate + tRNA(Gln) <=> AMP + Diphosphate + L-Glutamyl-tRNA(Gln) (R03651, EC 6.1.1.24). Catalysed by nondiscriminating glutamyl-tRNA synthetase: gltX.
- 2',3'-Cyclic CMP <=> 3'-CMP. 2',3'-Cyclic CMP + H2O <=> 3'-CMP (R03929, EC 3.1.4.16). Catalysed by 2',3'-cyclic-nucleotide 2'-phosphodiesterase / 3'-nucleotidase: QNH10_06060, QNH10_19150.
- 3'-CMP <=> Cytidine. 3'-CMP + H2O <=> Cytidine + Orthophosphate (R02370, EC 3.1.3.6). Catalysed by 2',3'-cyclic-nucleotide 2'-phosphodiesterase / 3'-nucleotidase: QNH10_06060, QNH10_19150.
- 2-Aminoethylphosphonate <=> Phosphonoacetaldehyde. 2-Aminoethylphosphonate + Pyruvate <=> Phosphonoacetaldehyde + L-Alanine (R04152, EC 2.6.1.37). Catalysed by 2-aminoethylphosphonate-pyruvate transaminase: QNH10_07750.
- 2-Methylbut-2-enoyl-CoA <=> (S)-2-Methylbutanoyl-CoA. (S)-2-Methylbutanoyl-CoA + Acceptor <=> 2-Methylbut-2-enoyl-CoA + Reduced acceptor (R03172, EC 1.3.8.7). Catalysed by acyl-CoA dehydrogenase: QNH10_01350.
- L-Selenocysteine <=> L-Selenocystathionine. O-Phosphorylhomoserine + L-Selenocysteine <=> L-Selenocystathionine + Orthophosphate (R04944, EC 2.5.1.48). Catalysed by cystathionine gamma-synthase: QNH10_06530.
- L-Selenocystathionine <=> Selenohomocysteine. L-Selenocystathionine + H2O <=> Selenohomocysteine + Ammonia + Pyruvate (R04941, EC 4.4.1.13). Catalysed by cysteine-S-conjugate beta-lyase: QNH10_16785.
- Selenohomocysteine <=> L-Selenomethionine. Selenohomocysteine + 5-Methyltetrahydropteroyltri-L-glutamate <=> L-Selenomethionine + Tetrahydropteroyltri-L-glutamate (R09365, EC 2.1.1.13). Catalysed by methionine synthase / methylenetetrahydrofolate reductase (NADH): QNH10_04105.
- L-Selenomethionine <=> Methaneselenol. L-Selenomethionine + H2O <=> Methaneselenol + Ammonia + 2-Oxobutanoate (R04770, EC 4.4.1.11). Catalysed by methionine-gamma-lyase: megL, QNH10_19090.
- L-Selenomethionine <=> Selenomethionyl-tRNA(Met). ATP + L-Selenomethionine + tRNA(Met) <=> AMP + Diphosphate + Selenomethionyl-tRNA(Met) (R04773, EC 6.1.1.10). Catalysed by methionyl-tRNA synthetase: metG (QNH10_01495).
- L-Selenocysteine <=> L-Selenocystathionine. O-Succinyl-L-homoserine + L-Selenocysteine <=> L-Selenocystathionine + Succinate (R04946, EC 2.5.1.48). Catalysed by cystathionine gamma-synthase: QNH10_06530.
- 2',3'-Cyclic GMP <=> Guanosine 3'-phosphate. 2',3'-Cyclic GMP + H2O <=> Guanosine 3'-phosphate (R05135, EC 3.1.4.16). Catalysed by 2',3'-cyclic-nucleotide 2'-phosphodiesterase / 3'-nucleotidase: QNH10_06060, QNH10_19150.
- Guanosine 3'-phosphate <=> Guanosine. Guanosine 3'-phosphate + H2O <=> Guanosine + Orthophosphate (R02148, EC 3.1.3.6). Catalysed by 2',3'-cyclic-nucleotide 2'-phosphodiesterase / 3'-nucleotidase: QNH10_06060, QNH10_19150.
- trans-3-Chloroallyl aldehyde <=> trans-3-Chloro-2-propene-1-ol. trans-3-Chloro-2-propene-1-ol + NAD+ <=> trans-3-Chloroallyl aldehyde + NADH + H+ (R05233, EC 1.1.1.1). Catalysed by alcohol dehydrogenase, propanol-preferring: QNH10_06810.
- cis-3-Chloroallyl aldehyde <=> cis-3-Chloro-2-propene-1-ol. cis-3-Chloro-2-propene-1-ol + NAD+ <=> cis-3-Chloroallyl aldehyde + NADH + H+ (R05234, EC 1.1.1.1). Catalysed by alcohol dehydrogenase, propanol-preferring: QNH10_06810.
- L-Allothreonine <=> Glycine. L-Allothreonine <=> Glycine + Acetaldehyde (R06171, EC 4.1.2.48). Catalysed by threonine aldolase: QNH10_08325, QNH10_08885.
- (R)-Lipoate <=> Lipoyl-AMP. ATP + (R)-Lipoate <=> Diphosphate + Lipoyl-AMP (R07770, EC 6.3.1.20). Catalysed by lipoate---protein ligase: QNH10_18145.
- FADH2 <=> FAD. FAD + NADPH + H+ <=> FADH2 + NADP+ (R09520, EC 1.5.1.45). Catalysed by FAD reductase [NAD(P)H]: QNH10_00625.
- FADH2 <=> FAD. FADH2 + NAD+ <=> FAD + NADH + H+ (R09748, EC 1.5.1.45). Catalysed by FAD reductase [NAD(P)H]: QNH10_00625.
- Linamarin <=> Acetone cyanohydrin. Linamarin + H2O <=> Acetone cyanohydrin + beta-D-Glucose (R10040, EC 3.2.1.21). Catalysed by beta-glucosidase: QNH10_19185.
- (R)-Lipoate <=> Enzyme N6-(lipoyl)lysine. ATP + (R)-Lipoate + [Lipoyl-carrier protein]-L-lysine <=> Protein N6-(lipoyl)lysine + AMP + Diphosphate (R11143, EC 6.3.1.20). Catalysed by lipoate---protein ligase: QNH10_18145.
- Acyl-[acyl-carrier protein] <=> Acyl phosphate. Acyl-[acyl-carrier protein] + Orthophosphate <=> Acyl phosphate + Acyl-carrier protein (R12240, EC 2.3.1.274). Catalysed by phosphate acyltransferase: plsX (QNH10_11620).
- (R)-Lipoate <=> Lipoylprotein. ATP + (R)-Lipoate + Glycine cleavage system H <=> Lipoylprotein + AMP + Diphosphate (R12433, EC 6.3.1.20). Catalysed by lipoate---protein ligase: QNH10_18145.
- Dihydrolipoate <=> Dihydrolipoyl-AMP. ATP + Dihydrolipoate <=> Dihydrolipoyl-AMP + Diphosphate (R12434). Catalysed by lipoate---protein ligase: QNH10_18145.
- Daidzin <=> Daidzein. Daidzin + H2O <=> Daidzein + beta-D-Glucose (R13051, EC 3.2.1.21). Catalysed by beta-glucosidase: QNH10_19185.
- Acyl-[acyl-carrier protein] + Malonyl-[acyl-carrier protein] <=> 3-Oxoacyl-[acyl-carrier protein] + CO2 + Acyl-carrier protein (R02768, EC 2.3.1.179). Catalysed by 3-oxoacyl-[acyl-carrier-protein] synthase II: fabF.

Other genes on the map:
- atpB (QNH10_00235): F-type H+-transporting ATPase subunit a [K02108]
- atpF (QNH10_00225): F-type H+-transporting ATPase subunit b [K02109]
- atpE (QNH10_00230): F-type H+-transporting ATPase subunit c [K02110]
- atpD (QNH10_00205): F0F1 ATP synthase subunit beta [K02112; EC 7.1.2.2, 7.2.2.1]
- QNH10_01740: hypothetical protein [K02112; EC 7.1.2.2, 7.2.2.1]
- atpG (QNH10_00210): F-type H+-transporting ATPase subunit gamma [K02115]
- QNH10_11160: cytochrome c oxidase subunit I [K02274; EC 7.1.1.9]
- QNH10_18260: cytochrome c oxidase subunit II [K02275; EC 7.1.1.9]
- QNH10_11165: cytochrome (ubi)quinol oxidase subunit III [K02276; EC 7.1.1.9]
- QNH10_11170: cytochrome C oxidase subunit IV family protein [K02277; EC 7.1.1.9]
- nagB (QNH10_18250): glucosamine-6-phosphate deaminase [K02564; EC 3.5.99.6]
- QNH10_09795: NAD(P)/FAD-dependent oxidoreductase [K03885; EC 1.6.5.9]
- QNH10_12800: ubiquinol-cytochrome c reductase iron-sulfur subunit [K03886; EC 7.1.1.8]
- QNH10_12805: cytochrome b6 [K03887; EC 7.1.1.8]
- QNH10_12935: transglycosylase domain-containing protein [K05366; EC 2.4.99.28, 3.4.16.4]
- QNH10_12480: D-alanyl-D-alanine carboxypeptidase [K07258; EC 3.4.16.4]
- dacB (QNH10_13845): D-alanyl-D-alanine carboxypeptidase/D-alanyl-D-alanine-endopeptidase [K07259; EC 3.4.16.4, 3.4.21.-]
- QNH10_05405: M15 family metallopeptidase [K07260; EC 3.4.17.14]
- QNH10_11335: penicillin-binding protein [K08724]
- QNH10_08225: penicillin-binding transpeptidase domain-containing protein [K12555; EC 2.4.99.28, 3.4.16.4]
- QNH10_15185: penicillin-binding protein 2 [K21465]
- QNH10_10790: aldehyde dehydrogenase [K25072; EC 1.2.99.10, 1.2.99.-]
- QNH10_17710: fumarylacetoacetate hydrolase family protein [K29029; EC 5.3.2.2]

Modules complete in this genome:
- Cysteine biosynthesis, serine => cysteine (M00021)
- Guanine ribonucleotide biosynthesis, IMP => GDP,GTP (M00050)
- Pyrimidine ribonucleotide biosynthesis, UMP => UDP/UTP,CDP/CTP (M00052)
- PRPP biosynthesis, ribose-5P => PRPP (M00005)
- Coenzyme A biosynthesis, pantothenate => CoA (M00120)
- Cytochrome c oxidase, prokaryotes (M00155)
- Glycine cleavage system (M00621)
- Fatty acid biosynthesis, initiation (M00082)
- Fatty acid biosynthesis, elongation (M00083)
- beta-Oxidation (M00087)
- Proline degradation, proline => glutamate (M00970)
- UDP-ManNAcA biosynthesis, UDP-GlcNAc => UDP-ManNAcA (M01014)

Related pathways:
- Glycolysis / Gluconeogenesis; Citrate cycle (TCA cycle); Pentose phosphate pathway; Pentose and glucuronate interconversions; Fructose and mannose metabolism; Ascorbate and aldarate metabolism; Fatty acid biosynthesis; Fatty acid degradation; Steroid biosynthesis; Ubiquinone and other terpenoid-quinone biosynthesis; Oxidative phosphorylation; Arginine biosynthesis; Purine metabolism; Pyrimidine metabolism; Alanine, aspartate and glutamate metabolism; Glycine, serine and threonine metabolism; Monobactam biosynthesis; Cysteine and methionine metabolism; Valine, leucine and isoleucine degradation; Valine, leucine and isoleucine biosynthesis; Lysine biosynthesis; Lysine degradation; Arginine and proline metabolism; Histidine metabolism; Tyrosine metabolism; Phenylalanine metabolism; Benzoate degradation; Tryptophan metabolism; Phenylalanine, tyrosine and tryptophan biosynthesis; Novobiocin biosynthesis; beta-Alanine metabolism; Taurine and hypotaurine metabolism; Phosphonate and phosphinate metabolism; Selenocompound metabolism; Cyanoamino acid metabolism; D-Amino acid metabolism; Glutathione metabolism; Starch and sucrose metabolism; Amino sugar and nucleotide sugar metabolism; Streptomycin biosynthesis; O-Antigen nucleotide sugar biosynthesis; O-Antigen repeat unit biosynthesis; Exopolysaccharide biosynthesis; Peptidoglycan biosynthesis; Teichoic acid biosynthesis; Glycerolipid metabolism; Inositol phosphate metabolism; Glycerophospholipid metabolism; alpha-Linolenic acid metabolism; Pyruvate metabolism; Chloroalkane and chloroalkene degradation; Naphthalene degradation; Glyoxylate and dicarboxylate metabolism; Propanoate metabolism; Butanoate metabolism; C5-Branched dibasic acid metabolism; One carbon pool by folate; Methane metabolism; Carbon fixation by Calvin cycle; Other carbon fixation pathways; Thiamine metabolism; Riboflavin metabolism; Vitamin B6 metabolism; Nicotinate and nicotinamide metabolism; Pantothenate and CoA biosynthesis; Biotin metabolism; Lipoic acid metabolism; Folate biosynthesis; Porphyrin metabolism; Terpenoid backbone biosynthesis; Pinene, camphor and geraniol degradation; Sesquiterpenoid and triterpenoid biosynthesis; Nitrogen metabolism; Sulfur metabolism; Degradation of flavonoids; Biosynthesis of various antibiotics; Biosynthesis of various plant secondary metabolites
